One subsystem of Gut microbiome atlas model msp_1070, a genome-scale metabolic model of [Butyricicoccus] pullicaecorum (metagenomic species pangenome msp_1070): 3 reactions.
The model file names no subsystems; reactions are grouped by the subsystem or pathway that their identifiers have in BiGG, VMH, KEGG or MetaCyc, so a group may be only a fragment of its pathway.

1. L-Tryptophan:oxygen 2-oxidoreductase(decarboxylating), EC 1.13.12.3
   O2 + L-Tryptophan -> H2O + CO2 + Indole-3-acetamide  (cytosol)

2. Indole-3-acetamide amidohydrolase, EC 3.5.1.4
   H2O + Indole-3-acetamide -> NH3 + Indoleacetate  (cytosol)

3. 3-Indoleacetonitrile aminohydrolase, EC 3.5.5.1
   2 H2O + 3-Indoleacetonitrile <-> NH3 + Indoleacetate  (cytosol)

Subsystem: Tryptophan metabolism